Glutamate metabolism in Escherichia coli KTE74
Subsystem of AGORA2 Escherichia coli KTE74, a genome-scale metabolic model of Escherichia coli KTE74, version 2.01. It holds 13 reactions and 24 genes.

1. D-Glutamate hydro-lyase (cyclizing) (GLUHL)
   D-Glutamate <=> 5-Oxo-D-proline + H2O  (cytosol)
   Genes: A1UK_RS08770

2. glutamate racemase (GLUR), EC 5.1.1.3
   D-Glutamate <=> L-glutamate  (cytosol)
   Genes: 1182681.3.4579.peg

3. 4-aminobutyrate transaminase (ABTAr), EC 2.6.1.19
   4-Aminobutanoate + 2-Oxoglutarate <=> L-glutamate + Succinic semialdehyde  (cytosol)
   Genes: A1UK_RS15940 or A1UK_RS08990

4. L-Alanine Transaminase (ALATA_L), EC 2.6.1.2
   2-Oxoglutarate + L-alanine <=> L-glutamate + Pyruvate  (cytosol)
   Genes: 1182681.3.2668.peg

5. ATP:L-glutamate 1-phosphotransferase (G1PT)
   ATP + L-glutamate + H+ <=> ADP + L-Glutamyl 1-phosphate  (cytosol)
   Genes: A1UK_RS08080 or WP_000111269.1

6. Glutamine Synthetase (GLNS), EC 6.3.1.2
   ATP + L-glutamate + Ammonium => ADP + L-glutamine + H+ + phosphate  (cytosol)
   Genes: 1182681.3.4476_18.peg

7. glutaminase (GLUN), EC 1.4.1.13, 1.4.7.1, 3.5.1.2, 3.5.1.38, 4.3.3.6, 6.3.4.2, 6.3.5.2, 6.3.5.4, 6.3.5.5
   L-glutamine + H2O => L-glutamate + Ammonium  (cytosol)
   Genes: 1182681.3.1822.peg or 1182681.3.657.peg

8. Glutamate Decarboxylase (GLUDC), EC 4.1.1.15
   L-glutamate + H+ => 4-Aminobutanoate + CO2  (cytosol)
   Genes: (A1UK_RS04650 or A1UK_RS15270 or A1UK_RS04655 or WP_024193072.1) or (WP_000978648.1 or WP_001295380.1)

9. glutamate dehydrogenase (NADP) (GLUDy), EC 1.4.1.4
   L-glutamate + H2O + NADP+ <=> 2-Oxoglutarate + H+ + NADPH + Ammonium  (cytosol)
   Genes: 1182681.3.2095_8.peg

10. L-Glutamate:NADP+ oxidoreductase (transaminating) (GLUOX), EC 1.4.1.13
   2 L-glutamate + NADP+ <=> 2-Oxoglutarate + L-glutamine + H+ + NADPH  (cytosol)
   Genes: A1UK_RS06215 and (A1UK_RS06210 or A1UK_RS08830)

11. glutamate synthase (NADH2) (GLUSx), EC 1.4.1.13
   2-Oxoglutarate + L-glutamine + H+ + NADH => 2 L-glutamate + NAD+  (cytosol)
   Genes: 1182681.3.2834_2.peg or 1182681.3.3744_1.peg or 1182681.3.3745_2.peg

12. 1-pyrroline-5-carboxylate dehydrogenase (P5CD), EC 1.5.1.12
   1-Pyrroline-5-carboxylate + 2 H2O + NAD+ => L-glutamate + H+ + NADH  (cytosol)
   Genes: A1UK_RS17565

13. 1-pyrroline-5-carboxylate dehydrogenase (PUTA3), EC 1.5.1.12
   L-Glutamate 5-semialdehyde + H2O + NAD+ => L-glutamate + 2 H+ + NADH  (cytosol)
   Genes: A1UK_RS17565

Genes: A1UK_RS15940, A1UK_RS08990, 1182681.3.2668.peg, A1UK_RS08080, WP_000111269.1, 1182681.3.4476_18.peg, A1UK_RS04650, A1UK_RS15270, A1UK_RS04655, WP_024193072.1, WP_000978648.1, WP_001295380.1, 1182681.3.2095_8.peg, A1UK_RS08770, 1182681.3.1822.peg, 1182681.3.657.peg, A1UK_RS06215, A1UK_RS06210, A1UK_RS08830, 1182681.3.4579.peg, 1182681.3.2834_2.peg, 1182681.3.3744_1.peg, 1182681.3.3745_2.peg, A1UK_RS17565